One subsystem of filtered-Reactions.tbl (DriesClose/Validation-PaRMMoSaHN), a genome-scale metabolic model of an organism or community that the file does not name: 8 reactions and 9 genes.

1. pyruvate:thiamin diphosphate acetaldehydetransferase (decarboxylating), EC 2.2.1.6, 4.1.3.18
   Pyruvate + H+ + TPP → CO2 + 2-Hydroxyethyl-ThPP  (cytosol)
   Genes: NOEMGP_08395 or NOEMGP_08555 or NOEMGP_13020 or NOEMGP_13055 or NOEMGP_20030

2. pyruvate:NAD+ 2-oxidoreductase (CoA-acetylating), EC 1.8.1.4, 1.6.4.3
   Pyruvate + NAD + CoA → CO2 + NADH + Acetyl-CoA  (cytosol)
   Genes: NOEMGP_03850 or NOEMGP_05915

3. glycine synthase, EC 1.4.4.2
   NAD + Glycine + Tetrahydrofolate → CO2 + NH3 + NADH + 5-10-Methylenetetrahydrofolate  (cytosol)
   Genes: (NOEMGP_16120 and NOEMGP_16125) or NOEMGP_03850 or NOEMGP_05915

4. Dihydrolipoamide:NAD+ oxidoreductase, EC 1.8.1.4, 1.6.4.3
   NAD + Dihydrolipoamide ⇌ H+ + NADH + Lipoamide  (cytosol)
   Genes: NOEMGP_03850 or NOEMGP_05915

5. 2-oxoadipate dehydrogenase complex, EC 1.8.1.4, 1.6.4.3
   H+ + NAD + CoA + 2-Oxoadipate → CO2 + NADH + Glutaryl-CoA  (cytosol)
   Genes: NOEMGP_03850 or NOEMGP_05915

6. dihydrolipoylprotein:NAD+ oxidoreductase, EC 1.8.1.4, 1.6.4.3
   NAD + Dihydrolipolprotein ⇌ H+ + NADH + Lipoylprotein  (cytosol)
   Genes: NOEMGP_03850 or NOEMGP_05915

7. 2-Oxoglutarate dehydrogenase complex, EC 1.8.1.4, 1.6.4.3
   NAD + 2-Oxoglutarate + CoA → CO2 + NADH + Succinyl-CoA  (cytosol)
   Genes: NOEMGP_03850 or NOEMGP_05915

8. enzyme N6-(dihydrolipoyl)lysine:NAD+ oxidoreductase, EC 1.8.1.4, 1.6.4.3
   NAD + Dihydrolipoamide-E ⇌ H+ + NADH + Enzyme N6-(lipoyl)lysine  (cytosol)
   Genes: NOEMGP_03850 or NOEMGP_05915

Genes: NOEMGP_08395, NOEMGP_08555, NOEMGP_13020, NOEMGP_13055, NOEMGP_20030, NOEMGP_03850, NOEMGP_05915, NOEMGP_16120, NOEMGP_16125

Subsystem: pyruvate decarboxylation to acetyl CoA